Exchange and demand reactions in Theobroma cacao
Subsystem of Theobroma_cacao_SEED_model (dengxiao01/model_contorl), a genome-scale metabolic model of Theobroma cacao. It holds 18 reactions.

Boundary reactions, mitochondria_0, both ways: S-Adenosyl-4-methylthio-2-oxobutanoate; S-Adenosyl-4-methylthio-2-oxobutanoate.
Boundary reactions, extracellular_0, both ways: K+; Sulfate; H2O; CO2; O2; Urea; H+; Cl-; Nitrite; Nitrate; Phosphate; Sucrose; NH3; CO; hn.
Boundary reactions, cytosol_0, both ways: Biomass.